Cardiolipin Biosynthesis CL(22:5(4Z,7Z,10Z,13Z,16Z)/18:2(9Z,12Z)/22:5(7Z,10Z,13Z,16Z,19Z)/22:6(4Z,7Z,10Z,13Z,16Z,19Z)) (SMP0080147, PW081163)

Organism: Bos taurus
Category: Metabolic

Description
Cardiolipin (CL) is an important component of the inner mitochondrial membrane where it constitutes about 20% of the total lipid composition. It is essential for the optimal function of numerous enzymes that are involved in mitochondrial energy metabolism. (Wikipedia) Cardiolipin biosynthesis occurs mainly in the mitochondria, but there also exists an alternative synthesis route for CDP-diacylglycerol that takes place in the endoplasmic reticulum. This second route may supplement this pathway. All membrane-localized enzymes are coloured dark green in the image. First, dihydroxyacetone phosphate (or glycerone phosphate) from glycolysis is used by the cytosolic enzyme glycerol-3-phosphate dehydrogenase [NAD(+)] to synthesize sn-glycerol 3-phosphate. Second, the mitochondrial outer membrane enzyme glycerol-3-phosphate acyltransferase esterifies an acyl-group to the sn-1 position of sn-glycerol 3-phosphate to form 1-acyl-sn-glycerol 3-phosphate (lysophosphatidic acid or LPA). Third, the enzyme 1-acyl-sn-glycerol-3-phosphate acyltransferase converts LPA into phosphatidic acid (PA or 1,2-diacyl-sn-glycerol 3-phosphate) by esterifying an acyl-group to the sn-2 position of the glycerol backbone. PA is then transferred to the inner mitochondrial membrane to continue cardiolipin synthesis. Fourth, magnesium-dependent phosphatidate cytidylyltransferase catalyzes the conversion of PA into CDP-diacylglycerol. Fifth, CDP-diacylglycerol--glycerol-3-phosphate 3-phosphatidyltransferase synthesizes phosphatidylglycerophosphate (PGP). Sixth, phosphatidylglycerophosphatase and protein-tyrosine phosphatase dephosphorylates PGP to form phosphatidylglycerol (PG). Last, cardiolipin synthase catalyzes the synthesis of cardiolipin by transferring a phosphatidyl group from a second CDP-diacylglycerol to PG. It requires a divalent metal cation cofactor.

Proteins
Glycerol-3-phosphate dehydrogenase [NAD(+)], cytoplasmic (GPD1, Q5EA88); Phosphatidate cytidylyltransferase 2 (CDS2, A0JNC1); Dihydroxyacetone phosphate acyltransferase (GNPAT, A4IF87); CDP-diacylglycerol--glycerol-3-phosphate 3-phosphatidyltransferase, mitochondrial (PGS1, Q2KJ28); CRLS1 protein (CRLS1, A5PJS7); Protein tyrosine phosphatase, mitochondrial 1 (PTPMT1, Q2NKZ7); 1-acyl-sn-glycerol-3-phosphate acyltransferase delta (AGPAT4, Q5E9R2)

Metabolites
CDP-DG(22:5(4Z,7Z,10Z,13Z,16Z)/18:2(9Z,12Z)); CDP-DG(22:5(7Z,10Z,13Z,16Z,19Z)/22:6(4Z,7Z,10Z,13Z,16Z,19Z)); CL(22:5(4Z,7Z,10Z,13Z,16Z)/18:2(9Z,12Z)/22:5(7Z,10Z,13Z,16Z,19Z)/22:6(4Z,7Z,10Z,13Z,16Z,19Z)); Coenzyme A; Cytidine monophosphate; Cytidine triphosphate; Dihydroxyacetone phosphate; Glycerol 3-phosphate; Hydrogen Ion; LPA(22:5(4Z,7Z,10Z,13Z,16Z)/0:0); Linoleoyl-CoA; NAD; NADH; Osbondoyl-CoA; PA(22:5(4Z,7Z,10Z,13Z,16Z)/18:2(9Z,12Z)); PG(22:5(4Z,7Z,10Z,13Z,16Z)/18:2(9Z,12Z)); PGP(22:5(4Z,7Z,10Z,13Z,16Z)/18:2(9Z,12Z)); Phosphate; Pyrophosphate; Water

Reactions
1. NADH + Dihydroxyacetone phosphate + Hydrogen Ion => NAD + Glycerol 3-phosphate; catalyst: Glycerol-3-phosphate dehydrogenase [NAD(+)], cytoplasmic (GPD1)
2. Osbondoyl-CoA + Glycerol 3-phosphate => Coenzyme A + LPA(22:5(4Z,7Z,10Z,13Z,16Z)/0:0); catalyst: Dihydroxyacetone phosphate acyltransferase (GNPAT)
3. Linoleoyl-CoA + LPA(22:5(4Z,7Z,10Z,13Z,16Z)/0:0) => PA(22:5(4Z,7Z,10Z,13Z,16Z)/18:2(9Z,12Z)) + Coenzyme A; catalyst: 1-acyl-sn-glycerol-3-phosphate acyltransferase delta (AGPAT4)
4. Transport: PA(22:5(4Z,7Z,10Z,13Z,16Z)/18:2(9Z,12Z)) [Mitochondrial Outer Membrane] => PA(22:5(4Z,7Z,10Z,13Z,16Z)/18:2(9Z,12Z)) [Mitochondrial Inner Membrane]
5. PA(22:5(4Z,7Z,10Z,13Z,16Z)/18:2(9Z,12Z)) + Cytidine triphosphate => CDP-DG(22:5(4Z,7Z,10Z,13Z,16Z)/18:2(9Z,12Z)) + Pyrophosphate; catalyst: Phosphatidate cytidylyltransferase 2 (CDS2); EC 2.7.7.41
6. CDP-DG(22:5(4Z,7Z,10Z,13Z,16Z)/18:2(9Z,12Z)) + Glycerol 3-phosphate => Cytidine monophosphate + PGP(22:5(4Z,7Z,10Z,13Z,16Z)/18:2(9Z,12Z)); catalyst: CDP-diacylglycerol--glycerol-3-phosphate 3-phosphatidyltransferase, mitochondrial (PGS1); EC 2.7.8.5
7. Water + PGP(22:5(4Z,7Z,10Z,13Z,16Z)/18:2(9Z,12Z)) => PG(22:5(4Z,7Z,10Z,13Z,16Z)/18:2(9Z,12Z)) + Phosphate; catalyst: Protein tyrosine phosphatase, mitochondrial 1 (PTPMT1)
8. PG(22:5(4Z,7Z,10Z,13Z,16Z)/18:2(9Z,12Z)) + CDP-DG(22:5(7Z,10Z,13Z,16Z,19Z)/22:6(4Z,7Z,10Z,13Z,16Z,19Z)) => Cytidine monophosphate + CL(22:5(4Z,7Z,10Z,13Z,16Z)/18:2(9Z,12Z)/22:5(7Z,10Z,13Z,16Z,19Z)/22:6(4Z,7Z,10Z,13Z,16Z,19Z)); catalyst: CRLS1 protein (CRLS1)

Linked pathways
Glycolysis via Dihydroxyacetone phosphate